One subsystem of AGORA2 Staphylococcus epidermidis NIHLM061, a genome-scale metabolic model of Staphylococcus epidermidis NIHLM061, version 2.01: 21 reactions and 22 genes.

reaction | equation | compartment | EC | gene rule | PMID
aspartate kinase, irreversible | L-aspartate + ATP -> 4-Phospho-L-aspartate + ADP | cytosol | - | 979204.3.731.peg or 979204.3.795.peg | -
aspartate-semialdehyde dehydrogenase | L-Aspartate 4-semialdehyde + NADP+ + phosphate <-> 4-Phospho-L-aspartate + H+ + NADPH | cytosol | 1.2.1.11 | 979204.3.730_2.peg | -
choline dehydrogenase | Choline + NAD+ -> betaine aldehyde + H+ + NADH | cytosol | 1.1.1.-, 1.1.1.1 | HMPREF9990_RS02105 | -
betaine-aldehyde dehydrogenase | betaine aldehyde + H2O + NAD+ -> glycine betaine + 2 H+ + NADH | cytosol | 1.2.1.8 | HMPREF9990_RS02100 | -
betaine-aldehyde dehydrogenase | betaine aldehyde + H2O + NADP+ -> glycine betaine + 2 H+ + NADPH | cytosol | 1.2.1.8 | HMPREF9990_RS02100 | -
glycerate dehydrogenase | H+ + 3-hydroxypyruvate + NADH <-> D-glycerate + NAD+ | cytosol | 1.1.1.29 | HMPREF9990_RS03400 or HMPREF9990_RS06055 | -
Glycerate dehydrogenase (NADP) | H+ + 3-hydroxypyruvate + NADPH <-> D-glycerate + NADP+ | cytosol | 1.1.1.79, 1.1.1.81 | HMPREF9990_RS03400 or HMPREF9990_RS06055 | -
homoserine dehydrogenase (NADH) | L-homoserine + NAD+ <-> L-Aspartate 4-semialdehyde + H+ + NADH | cytosol | 1.1.1.3 | 979204.3.794.peg | -
homoserine dehydrogenase (NADPH) | L-homoserine + NADP+ <-> L-Aspartate 4-semialdehyde + H+ + NADPH | cytosol | 1.1.1.3 | 979204.3.794.peg | -
homoserine kinase | ATP + L-homoserine -> ADP + H+ + O-phosphonato-L-homoserine(2-) | cytosol | 2.7.1.39 | 979204.3.792_6.peg | -
Threonine Synthase | H2O + O-phosphonato-L-homoserine(2-) -> phosphate + L-threonine | cytosol | 4.2.3.1 | 979204.3.793.peg | -
Threonine aldolase | L-threonine -> Acetaldehyde + Glycine | cytosol | - | 979204.3.806.peg | -
glycine-cleavage complex | Glycine + H+ + Lipoylprotein -> S-Aminomethyldihydrolipoylprotein + CO2 | cytosol | 1.4.4.2 | HMPREF9990_RS08965 or HMPREF9990_RS08970 | -
glycine cleavage complex | S-Aminomethyldihydrolipoylprotein + 5,6,7,8-Tetrahydrofolate -> Dihydrolipolprotein + 5,10-Methylenetetrahydrofolate + Ammonium | cytosol | 2.1.2.10 | HMPREF9990_RS08975 and HMPREF9990_RS05930 | -
glycine-cleavage complex | Dihydrolipolprotein + NAD+ -> H+ + Lipoylprotein + NADH | cytosol | 1.8.1.4 | (unknown gene and HMPREF9990_RS05930) or (HMPREF9990_RS05930 and HMPREF9990_RS08965 and HMPREF9990_RS08970) | -
Glycine Hydroxymethyltransferase, Reversible | L-serine + 5,6,7,8-Tetrahydrofolate <-> Glycine + H2O + 5,10-Methylenetetrahydrofolate | cytosol | 2.1.2.1 | 979204.3.182.peg | -
L-threonine dehydrogenase | NAD+ + L-threonine -> L-2-amino-3-oxobutanoic acid + H+ + NADH | cytosol | 1.1.1.103 | 979204.3.1512.peg | -
L-Threonine Deaminase | L-threonine -> 2-Oxobutanoate + Ammonium | cytosol | 4.3.1.19 | 979204.3.137_3.peg | -
3-Phospho-D-glycerateNAD+ 2-oxidoreductase | 3-Phospho-D-glycerate + NAD+ <-> 3-phosphonatooxypyruvate(3-) + H+ + NADH | cytosol | 1.1.1.95 | 979204.3.25.peg or 979204.3.419.peg | -
Phosphoserine Transaminase | 3-phosphonatooxypyruvate(3-) + L-glutamate -> 2-Oxoglutarate + O-Phospho-L-serine | cytosol | 2.6.1.52 | 979204.3.420_3.peg | -
Phosphoserine Phosphatase (L-Serine) | H2O + O-Phospho-L-serine -> phosphate + L-serine | cytosol | 3.1.3.3 | 979204.3.418_4.peg | -

Genes: 979204.3.730_2.peg, 979204.3.731.peg, 979204.3.795.peg, HMPREF9990_RS02100, HMPREF9990_RS02105, HMPREF9990_RS08965, HMPREF9990_RS08970, HMPREF9990_RS08975, HMPREF9990_RS05930, 979204.3.182.peg, HMPREF9990_RS03400, HMPREF9990_RS06055, 979204.3.794.peg, 979204.3.792_6.peg, 979204.3.25.peg, 979204.3.419.peg, 979204.3.420_3.peg, 979204.3.418_4.peg, 979204.3.806.peg, 979204.3.1512.peg, 979204.3.137_3.peg, 979204.3.793.peg

Subsystem: Glycine, serine, alanine, and threonine metabolism